# Biosynthesis of amino acids - Sphingomonas sp. CL5.1
KEGG pathway spcl01230
Organism: Sphingomonas sp. CL5.1 (Prokaryotes > Bacteria > Alphaproteobacteria > Sphingomonas)
The steps and any description are KEGG's general ones. This genome's genes are matched to them by orthology.
Class: Pathway map

This map presents a modular architecture of the biosynthesis pathways of twenty amino acids, which may be viewed as consisting of the core part and its extensions. The core part is the KEGG module for conversion of three-carbon compounds from glyceraldehyde-3P to pyruvate, together with the pathways around serine and glycine. This KEGG module is the most conserved one in the KEGG MODULE database and is found in almost all the completely sequenced genomes. The extensions are the pathways containing the reaction modules RM001, RM033, RM032, and RM002 for biosynthesis of branched-chain amino acids (left) and basic amino acids (bottom), and the pathways for biosynthesis of histidine and aromatic amino acids (top right). It is interesting to note that the so-called essential amino acids that cannot be synthesized in human and other organisms generally appear in these extensions. Furthermore, the bottom extension of basic amino acids appears to be most divergent containing multiple pathways for lysine biosynthesis and multiple gene sets for arginine biosynthesis.

Valine/isoleucine biosynthesis, pyruvate => valine / 2-oxobutanoate => isoleucine (module M00019, complete in this genome)
1. Pyruvate => (S)-2-Acetolactate. (S)-2-Acetolactate + CO2 <=> 2 Pyruvate (R00226, EC 2.2.1.6). Catalysed by acetolactate synthase I/II/III large subunit: F9288_07470, F9288_07835, F9288_08035, F9288_11055, F9288_13500, F9288_18500, F9288_20155; acetolactate synthase I/III small subunit: ilvN (F9288_11050).
2. (S)-2-Acetolactate <=> 3-Hydroxy-3-methyl-2-oxobutanoic acid (R05071, EC 1.1.1.86). Catalysed by ketol-acid reductoisomerase: ilvC (F9288_11045).
3. 3-Hydroxy-3-methyl-2-oxobutanoic acid => (R)-2,3-Dihydroxy-3-methylbutanoate. (R)-2,3-Dihydroxy-3-methylbutanoate + NADP+ <=> 3-Hydroxy-3-methyl-2-oxobutanoic acid + NADPH + H+ (R04440, EC 1.1.1.86). Catalysed by ketol-acid reductoisomerase: ilvC.
Alternative to steps 2-3: (S)-2-Acetolactate => (R)-2,3-Dihydroxy-3-methylbutanoate. (R)-2,3-Dihydroxy-3-methylbutanoate + NADP+ <=> (S)-2-Acetolactate + NADPH + H+ (R04439, EC 1.1.1.86). Catalysed by ketol-acid reductoisomerase: ilvC.
4. (R)-2,3-Dihydroxy-3-methylbutanoate => 3-Methyl-2-oxobutanoic acid. (R)-2,3-Dihydroxy-3-methylbutanoate <=> 3-Methyl-2-oxobutanoic acid + H2O (R04441, EC 4.2.1.9). Catalysed by dihydroxy-acid dehydratase: ilvD (F9288_15355).
5. 3-Methyl-2-oxobutanoic acid <=> L-Valine. L-Valine + 2-Oxoglutarate <=> 3-Methyl-2-oxobutanoic acid + L-Glutamate (R01214, EC 2.6.1.42). Catalysed by branched-chain amino acid aminotransferase: F9288_10760.
6. New starting compound: 2-Oxobutanoate => (S)-2-Aceto-2-hydroxybutanoate. Pyruvate + 2-Oxobutanoate <=> (S)-2-Aceto-2-hydroxybutanoate + CO2 (R08648, EC 2.2.1.6). Catalysed by acetolactate synthase I/II/III large subunit: F9288_07470, F9288_07835, F9288_08035, F9288_11055, F9288_13500, F9288_18500, F9288_20155; acetolactate synthase I/III small subunit: ilvN.
7. (S)-2-Aceto-2-hydroxybutanoate <=> (R)-3-Hydroxy-3-methyl-2-oxopentanoate (R05069, EC 1.1.1.86). Catalysed by ketol-acid reductoisomerase: ilvC.
8. (R)-3-Hydroxy-3-methyl-2-oxopentanoate => (R)-2,3-Dihydroxy-3-methylpentanoate. (R)-2,3-Dihydroxy-3-methylpentanoate + NADP+ <=> (R)-3-Hydroxy-3-methyl-2-oxopentanoate + NADPH + H+ (R05068, EC 1.1.1.86). Catalysed by ketol-acid reductoisomerase: ilvC.
9. (R)-2,3-Dihydroxy-3-methylpentanoate => (S)-3-Methyl-2-oxopentanoic acid. (R)-2,3-Dihydroxy-3-methylpentanoate <=> (S)-3-Methyl-2-oxopentanoic acid + H2O (R05070, EC 4.2.1.9). Catalysed by dihydroxy-acid dehydratase: ilvD.
10. (S)-3-Methyl-2-oxopentanoic acid <=> L-Isoleucine. L-Isoleucine + 2-Oxoglutarate <=> (S)-3-Methyl-2-oxopentanoic acid + L-Glutamate (R02199, EC 2.6.1.42). Catalysed by branched-chain amino acid aminotransferase: F9288_10760.

Lysine biosynthesis, succinyl-DAP pathway, aspartate => lysine (module M00016, complete in this genome)
1. L-Aspartate => 4-Phospho-L-aspartate. ATP + L-Aspartate <=> ADP + 4-Phospho-L-aspartate (R00480, EC 2.7.2.4). Catalysed by aspartate kinase: F9288_03880.
2. 4-Phospho-L-aspartate => L-Aspartate 4-semialdehyde. L-Aspartate 4-semialdehyde + Orthophosphate + NADP+ <=> 4-Phospho-L-aspartate + NADPH + H+ (R02291, EC 1.2.1.11). Catalysed by aspartate-semialdehyde dehydrogenase: F9288_15705.
3. L-Aspartate 4-semialdehyde => (2S,4S)-4-Hydroxy-2,3,4,5-tetrahydrodipicolinate. L-Aspartate 4-semialdehyde + Pyruvate <=> (2S,4S)-4-Hydroxy-2,3,4,5-tetrahydrodipicolinate + H2O (R10147, EC 4.3.3.7). Catalysed by 4-hydroxy-tetrahydrodipicolinate synthase: F9288_10005, F9288_15330.
4. (2S,4S)-4-Hydroxy-2,3,4,5-tetrahydrodipicolinate => 2,3,4,5-Tetrahydrodipicolinate. 2,3,4,5-Tetrahydrodipicolinate + NAD+ + H2O <=> (2S,4S)-4-Hydroxy-2,3,4,5-tetrahydrodipicolinate + NADH + H+ (R04198, EC 1.17.1.8). Catalysed by 4-hydroxy-tetrahydrodipicolinate reductase: F9288_19270. Alternatively: 2,3,4,5-Tetrahydrodipicolinate + NADP+ + H2O <=> (2S,4S)-4-Hydroxy-2,3,4,5-tetrahydrodipicolinate + NADPH + H+ (R04199, EC 1.17.1.8). Catalysed by 4-hydroxy-tetrahydrodipicolinate reductase: F9288_19270.
5. 2,3,4,5-Tetrahydrodipicolinate => N-Succinyl-2-L-amino-6-oxoheptanedioate. Succinyl-CoA + 2,3,4,5-Tetrahydrodipicolinate + H2O <=> CoA + N-Succinyl-2-L-amino-6-oxoheptanedioate (R04365, EC 2.3.1.117). Catalysed by 2,3,4,5-tetrahydropyridine-2,6-dicarboxylate N-succinyltransferase: dapD (F9288_16300).
6. N-Succinyl-2-L-amino-6-oxoheptanedioate => N-Succinyl-LL-2,6-diaminoheptanedioate. N-Succinyl-LL-2,6-diaminoheptanedioate + 2-Oxoglutarate <=> N-Succinyl-2-L-amino-6-oxoheptanedioate + L-Glutamate (R04475, EC 2.6.1.17). Catalysed by acetylornithine/N-succinyldiaminopimelate aminotransferase: F9288_20945; N-succinyldiaminopimelate aminotransferase: F9288_18285.
7. N-Succinyl-LL-2,6-diaminoheptanedioate => LL-2,6-Diaminoheptanedioate. N-Succinyl-LL-2,6-diaminoheptanedioate + H2O <=> Succinate + LL-2,6-Diaminoheptanedioate (R02734, EC 3.5.1.18). Catalysed by succinyl-diaminopimelate desuccinylase: dapE (F9288_10255).
8. LL-2,6-Diaminoheptanedioate <=> meso-2,6-Diaminoheptanedioate (R02735, EC 5.1.1.7). Catalysed by diaminopimelate epimerase: dapF (F9288_03150).
9. meso-2,6-Diaminoheptanedioate => L-Lysine. meso-2,6-Diaminoheptanedioate <=> L-Lysine + CO2 (R00451, EC 4.1.1.20). Catalysed by diaminopimelate decarboxylase: lysA (F9288_05540), F9288_10490.

Histidine biosynthesis, PRPP => histidine (module M00026, complete in this genome)
1. 5-Phospho-alpha-D-ribose 1-diphosphate => 1-(5-Phospho-D-ribosyl)-ATP. 1-(5-Phospho-D-ribosyl)-ATP + Diphosphate <=> ATP + 5-Phospho-alpha-D-ribose 1-diphosphate (R01071, EC 2.4.2.17). Catalysed by ATP phosphoribosyltransferase: F9288_04795; ATP phosphoribosyltransferase regulatory subunit: F9288_20660.
2. 1-(5-Phospho-D-ribosyl)-ATP => Phosphoribosyl-AMP. 1-(5-Phospho-D-ribosyl)-ATP + H2O <=> Phosphoribosyl-AMP + Diphosphate (R04035, EC 3.6.1.31). Catalysed by phosphoribosyl-ATP pyrophosphohydrolase: F9288_19010.
3. Phosphoribosyl-AMP => 5-(5-Phospho-D-ribosylaminoformimino)-1-(5-phosphoribosyl)-imidazole-4-carboxamide. Phosphoribosyl-AMP + H2O <=> 5-(5-Phospho-D-ribosylaminoformimino)-1-(5-phosphoribosyl)-imidazole-4-carboxamide (R04037, EC 3.5.4.19). Catalysed by phosphoribosyl-AMP cyclohydrolase: hisI (F9288_10390).
4. 5-(5-Phospho-D-ribosylaminoformimino)-1-(5-phosphoribosyl)-imidazole-4-carboxamide <=> N-(5'-Phospho-D-1'-ribulosylformimino)-5-amino-1-(5''-phospho-D-ribosyl)-4-imidazolecarboxamide (R04640, EC 5.3.1.16). Catalysed by phosphoribosylformimino-5-aminoimidazole carboxamide ribotide isomerase: hisA (F9288_10810).
5. N-(5'-Phospho-D-1'-ribulosylformimino)-5-amino-1-(5''-phospho-D-ribosyl)-4-imidazolecarboxamide => D-erythro-1-(Imidazol-4-yl)glycerol 3-phosphate. N-(5'-Phospho-D-1'-ribulosylformimino)-5-amino-1-(5''-phospho-D-ribosyl)-4-imidazolecarboxamide + L-Glutamine <=> D-erythro-1-(Imidazol-4-yl)glycerol 3-phosphate + 1-(5'-Phosphoribosyl)-5-amino-4-imidazolecarboxamide + L-Glutamate (R04558, EC 4.3.2.10). Catalysed by imidazole glycerol-phosphate synthase subunit HisF: hisF (F9288_10800); imidazole glycerol-phosphate synthase subunit HisH: hisH (F9288_10815).
6. D-erythro-1-(Imidazol-4-yl)glycerol 3-phosphate => 3-(Imidazol-4-yl)-2-oxopropyl phosphate. D-erythro-1-(Imidazol-4-yl)glycerol 3-phosphate <=> 3-(Imidazol-4-yl)-2-oxopropyl phosphate + H2O (R03457, EC 4.2.1.19). Catalysed by imidazoleglycerol-phosphate dehydratase: hisB (F9288_10825).
7. 3-(Imidazol-4-yl)-2-oxopropyl phosphate => L-Histidinol phosphate. L-Histidinol phosphate + 2-Oxoglutarate <=> 3-(Imidazol-4-yl)-2-oxopropyl phosphate + L-Glutamate (R03243, EC 2.6.1.9). Catalysed by histidinol-phosphate aminotransferase: F9288_05350.
8. L-Histidinol phosphate => L-Histidinol. L-Histidinol phosphate + H2O <=> L-Histidinol + Orthophosphate (R03013, EC 3.1.3.15). Catalysed by histidinol-phosphatase: F9288_03510.
9. L-Histidinol => L-Histidinal. L-Histidinol + NAD+ <=> L-Histidinal + NADH + H+ (R03012, EC 1.1.1.23). Catalysed by histidinol dehydrogenase: hisD (F9288_04800).
10. L-Histidinal => L-Histidine. L-Histidinal + H2O + NAD+ <=> L-Histidine + NADH + H+ (R01163, EC 1.1.1.23). Catalysed by histidinol dehydrogenase: hisD.

Shikimate pathway, phosphoenolpyruvate + erythrose-4P => chorismate (module M00022, complete in this genome)
1. Phosphoenolpyruvate + D-Erythrose 4-phosphate => 2-Dehydro-3-deoxy-D-arabino-heptonate 7-phosphate. Phosphoenolpyruvate + D-Erythrose 4-phosphate + H2O <=> 2-Dehydro-3-deoxy-D-arabino-heptonate 7-phosphate + Orthophosphate (R01826, EC 2.5.1.54). Catalysed by 3-deoxy-7-phosphoheptulonate synthase: F9288_10060.
2. 2-Dehydro-3-deoxy-D-arabino-heptonate 7-phosphate => 3-Dehydroquinate. 2-Dehydro-3-deoxy-D-arabino-heptonate 7-phosphate <=> 3-Dehydroquinate + Orthophosphate (R03083, EC 4.2.3.4). Catalysed by 3-dehydroquinate synthase: F9288_15440.
3. 3-Dehydroquinate => 3-Dehydroshikimate. 3-Dehydroquinate <=> 3-Dehydroshikimate + H2O (R03084, EC 4.2.1.10). Catalysed by 3-dehydroquinate dehydratase II: aroQ (F9288_01950).
4. 3-Dehydroshikimate => Shikimate. Shikimate + NADP+ <=> 3-Dehydroshikimate + NADPH + H+ (R02413, EC 1.1.1.25). Catalysed by shikimate dehydrogenase: F9288_05225.
5. Shikimate => Shikimate 3-phosphate. ATP + Shikimate <=> ADP + Shikimate 3-phosphate (R02412, EC 2.7.1.71). Catalysed by shikimate kinase: F9288_15445.
6. Shikimate 3-phosphate => 5-O-(1-Carboxyvinyl)-3-phosphoshikimate. Phosphoenolpyruvate + Shikimate 3-phosphate <=> Orthophosphate + 5-O-(1-Carboxyvinyl)-3-phosphoshikimate (R03460, EC 2.5.1.19). Catalysed by 3-phosphoshikimate 1-carboxyvinyltransferase: aroA (F9288_19170).
7. 5-O-(1-Carboxyvinyl)-3-phosphoshikimate => Chorismate. 5-O-(1-Carboxyvinyl)-3-phosphoshikimate <=> Chorismate + Orthophosphate (R01714, EC 4.2.3.5). Catalysed by chorismate synthase: aroC (F9288_20645).

Tryptophan biosynthesis, chorismate => tryptophan (module M00023, complete in this genome)
1. Chorismate => Anthranilate. Chorismate + Ammonia <=> Anthranilate + Pyruvate + H2O (R00985, EC 4.1.3.27). Catalysed by anthranilate synthase component I: trpE (F9288_10430); anthranilate synthase component II: F9288_17480. Alternatively: Chorismate + L-Glutamine <=> Anthranilate + Pyruvate + L-Glutamate (R00986, EC 4.1.3.27). Catalysed by anthranilate synthase component I: trpE; anthranilate synthase component II: F9288_17480.
2. Anthranilate => N-(5-Phospho-D-ribosyl)anthranilate. N-(5-Phospho-D-ribosyl)anthranilate + Diphosphate <=> Anthranilate + 5-Phospho-alpha-D-ribose 1-diphosphate (R01073, EC 2.4.2.18). Catalysed by anthranilate phosphoribosyltransferase: trpD (F9288_17485).
3. N-(5-Phospho-D-ribosyl)anthranilate <=> 1-(2-Carboxyphenylamino)-1-deoxy-D-ribulose 5-phosphate (R03509, EC 5.3.1.24). Catalysed by phosphoribosylanthranilate isomerase: F9288_14945.
4. 1-(2-Carboxyphenylamino)-1-deoxy-D-ribulose 5-phosphate => Indoleglycerol phosphate. 1-(2-Carboxyphenylamino)-1-deoxy-D-ribulose 5-phosphate <=> Indoleglycerol phosphate + CO2 + H2O (R03508, EC 4.1.1.48). Catalysed by indole-3-glycerol phosphate synthase: trpC (F9288_17490).
5. Indoleglycerol phosphate => L-Tryptophan. L-Serine + Indoleglycerol phosphate <=> L-Tryptophan + D-Glyceraldehyde 3-phosphate + H2O (R02722, EC 4.2.1.20). Catalysed by tryptophan synthase alpha chain: F9288_14935; tryptophan synthase beta chain: trpB (F9288_14940).

Glycolysis, core module involving three-carbon compounds (module M00002, complete in this genome)
1. Glycerone phosphate <=> D-Glyceraldehyde 3-phosphate. D-Glyceraldehyde 3-phosphate <=> Glycerone phosphate (R01015, EC 5.3.1.1). Catalysed by triosephosphate isomerase (TIM): F9288_10440.
2. D-Glyceraldehyde 3-phosphate <=> 3-Phospho-D-glyceroyl phosphate. D-Glyceraldehyde 3-phosphate + Orthophosphate + NAD+ <=> 3-Phospho-D-glyceroyl phosphate + NADH + H+ (R01061, EC 1.2.1.12). Catalysed by glyceraldehyde 3-phosphate dehydrogenase (phosphorylating): gap (F9288_19095).
3. 3-Phospho-D-glyceroyl phosphate <=> 3-Phospho-D-glycerate. ATP + 3-Phospho-D-glycerate <=> ADP + 3-Phospho-D-glyceroyl phosphate (R01512, EC 2.7.2.3). Catalysed by phosphoglycerate kinase: F9288_19090.
4. 3-Phospho-D-glycerate <=> 2-Phospho-D-glycerate. 2-Phospho-D-glycerate <=> 3-Phospho-D-glycerate (R01518, EC 5.4.2.11). Catalysed by 2,3-bisphosphoglycerate-dependent phosphoglycerate mutase: gpmA (F9288_07210).
5. 2-Phospho-D-glycerate <=> Phosphoenolpyruvate. 2-Phospho-D-glycerate <=> Phosphoenolpyruvate + H2O (R00658, EC 4.2.1.11). Catalysed by enolase 1/2/3: eno (F9288_06865), eno (F9288_14755).
6. Phosphoenolpyruvate => Pyruvate. ATP + Pyruvate <=> ADP + Phosphoenolpyruvate (R00200, EC 2.7.1.40). Catalysed by pyruvate kinase: pyk (F9288_02810).

Threonine biosynthesis, aspartate => homoserine => threonine (module M00018, complete in this genome)
1. L-Aspartate => 4-Phospho-L-aspartate. Reaction R00480 (F9288_03880), as in step 1 of module M00016.
2. 4-Phospho-L-aspartate => L-Aspartate 4-semialdehyde. Reaction R02291 (F9288_15705), as in step 2 of module M00016.
3. L-Aspartate 4-semialdehyde => L-Homoserine. L-Homoserine + NAD+ <=> L-Aspartate 4-semialdehyde + NADH + H+ (R01773, EC 1.1.1.3). Catalysed by homoserine dehydrogenase: F9288_15160. Alternatively: L-Homoserine + NADP+ <=> L-Aspartate 4-semialdehyde + NADPH + H+ (R01775, EC 1.1.1.3). Catalysed by homoserine dehydrogenase: F9288_15160.
4. L-Homoserine => O-Phospho-L-homoserine. ATP + L-Homoserine <=> ADP + O-Phospho-L-homoserine (R01771, EC 2.7.1.39). Catalysed by homoserine kinase type II: thrB (F9288_17740).
5. O-Phospho-L-homoserine => L-Threonine. O-Phospho-L-homoserine + H2O <=> L-Threonine + Orthophosphate (R01466, EC 4.2.3.1). Catalysed by threonine synthase: F9288_00255, F9288_03765.

Ornithine biosynthesis, glutamate => ornithine (module M00028, complete in this genome)
1. L-Glutamate => N-Acetyl-L-glutamate. Acetyl-CoA + L-Glutamate <=> CoA + N-Acetyl-L-glutamate (R00259, EC 2.3.1.1). Catalysed by glutamate N-acetyltransferase / amino-acid N-acetyltransferase: argJ (F9288_16155).
2. N-Acetyl-L-glutamate => N-Acetyl-L-glutamate 5-phosphate. ATP + N-Acetyl-L-glutamate <=> ADP + N-Acetyl-L-glutamate 5-phosphate (R02649, EC 2.7.2.8). Catalysed by acetylglutamate kinase: argB (F9288_02760).
3. N-Acetyl-L-glutamate 5-phosphate => N-Acetyl-L-glutamate 5-semialdehyde. N-Acetyl-L-glutamate 5-semialdehyde + Orthophosphate + NADP+ <=> N-Acetyl-L-glutamate 5-phosphate + NADPH + H+ (R03443, EC 1.2.1.38). Catalysed by N-acetyl-gamma-glutamyl-phosphate reductase: argC (F9288_11610).
4. N-Acetyl-L-glutamate 5-semialdehyde => N-Acetylornithine. N-Acetylornithine + 2-Oxoglutarate <=> N-Acetyl-L-glutamate 5-semialdehyde + L-Glutamate (R02283, EC 2.6.1.11). Catalysed by acetylornithine/N-succinyldiaminopimelate aminotransferase: F9288_20945.
5. N-Acetylornithine => L-Ornithine. N-Acetylornithine + L-Glutamate <=> L-Ornithine + N-Acetyl-L-glutamate (R02282, EC 2.3.1.35). Catalysed by glutamate N-acetyltransferase / amino-acid N-acetyltransferase: argJ.

Pentose phosphate pathway, non-oxidative phase, fructose-6P => ribose-5P (module M00007, complete in this genome)
1. D-Fructose 6-phosphate + D-Glyceraldehyde 3-phosphate <=> D-Erythrose 4-phosphate + D-Xylulose 5-phosphate (R01067, EC 2.2.1.1). Catalysed by transketolase: tkt (F9288_08765).
2. D-Erythrose 4-phosphate + D-Fructose 6-phosphate <=> Sedoheptulose 7-phosphate + D-Glyceraldehyde 3-phosphate. Sedoheptulose 7-phosphate + D-Glyceraldehyde 3-phosphate <=> D-Erythrose 4-phosphate + D-Fructose 6-phosphate (R08575, EC 2.2.1.2). Catalysed by transaldolase: tal (F9288_08770).
3. Sedoheptulose 7-phosphate + D-Glyceraldehyde 3-phosphate <=> D-Ribose 5-phosphate + D-Xylulose 5-phosphate (R01641, EC 2.2.1.1). Catalysed by transketolase: tkt.
4. D-Xylulose 5-phosphate <=> D-Ribulose 5-phosphate. D-Ribulose 5-phosphate <=> D-Xylulose 5-phosphate (R01529, EC 5.1.3.1). Catalysed by ribulose-phosphate 3-epimerase: F9288_05610.
5. D-Ribulose 5-phosphate <=> D-Ribose 5-phosphate. D-Ribose 5-phosphate <=> D-Ribulose 5-phosphate (R01056, EC 5.3.1.6). Catalysed by ribose 5-phosphate isomerase A: rpiA (F9288_08760); ribose 5-phosphate isomerase B: rpiB (F9288_05785).

Serine biosynthesis, glycerate-3P => serine (module M00020, complete in this genome)
1. 3-Phospho-D-glycerate <=> 3-Phosphonooxypyruvate. 3-Phospho-D-glycerate + NAD+ <=> 3-Phosphonooxypyruvate + NADH + H+ (R01513, EC 1.1.1.95). Catalysed by D-3-phosphoglycerate dehydrogenase / 2-oxoglutarate reductase: F9288_20665.
2. 3-Phosphonooxypyruvate <=> O-Phospho-L-serine. O-Phospho-L-serine + 2-Oxoglutarate <=> 3-Phosphonooxypyruvate + L-Glutamate (R04173, EC 2.6.1.52). Catalysed by phosphoserine aminotransferase: F9288_20670.
3. O-Phospho-L-serine => L-Serine. O-Phospho-L-serine + H2O <=> L-Serine + Orthophosphate (R00582, EC 3.1.3.3). Catalysed by phosphoserine phosphatase: serB (F9288_11065).

Citrate cycle, first carbon oxidation, oxaloacetate => 2-oxoglutarate (module M00010, complete in this genome)
1. Oxaloacetate + Acetyl-CoA => Citrate. Citrate + CoA <=> Acetyl-CoA + H2O + Oxaloacetate (R00351, EC 2.3.3.1, 2.3.3.5). Catalysed by citrate synthase: F9288_09480, F9288_14540; 2-methylcitrate synthase: prpC (F9288_17840).
2. Citrate => Isocitrate. Citrate <=> cis-Aconitate + H2O (R01325, EC 4.2.1.3). Catalysed by aconitate hydratase A / 2-methylisocitrate dehydratase: acnA (F9288_20875). Then: Isocitrate <=> cis-Aconitate + H2O (R01900, EC 4.2.1.3). Catalysed by aconitate hydratase A / 2-methylisocitrate dehydratase: acnA. Alternatively: Citrate <=> Isocitrate (R01324, EC 4.2.1.3). Catalysed by aconitate hydratase A / 2-methylisocitrate dehydratase: acnA.
3. Isocitrate => 2-Oxoglutarate. Isocitrate + NADP+ <=> Oxalosuccinate + NADPH + H+ (R01899, EC 1.1.1.42). Catalysed by isocitrate dehydrogenase: F9288_16590. Then: Oxalosuccinate <=> 2-Oxoglutarate + CO2 (R00268, EC 1.1.1.42). Catalysed by isocitrate dehydrogenase: F9288_16590. Alternatively: Isocitrate + NADP+ <=> 2-Oxoglutarate + CO2 + NADPH + H+ (R00267, EC 1.1.1.42). Catalysed by isocitrate dehydrogenase: F9288_16590.

Proline biosynthesis, glutamate => proline (module M00015, complete in this genome)
1. L-Glutamate => L-Glutamyl 5-phosphate. ATP + L-Glutamate <=> ADP + L-Glutamyl 5-phosphate (R00239, EC 2.7.2.11). Catalysed by glutamate 5-kinase: F9288_11570.
2. L-Glutamyl 5-phosphate => L-Glutamate 5-semialdehyde. L-Glutamate 5-semialdehyde + Orthophosphate + NADP+ <=> L-Glutamyl 5-phosphate + NADPH + H+ (R03313, EC 1.2.1.41). Catalysed by glutamate-5-semialdehyde dehydrogenase: F9288_17730.
3. L-Glutamate 5-semialdehyde => (S)-1-Pyrroline-5-carboxylate. L-Glutamate 5-semialdehyde <=> (S)-1-Pyrroline-5-carboxylate + H2O (R03314). Non-enzymatic.
4. (S)-1-Pyrroline-5-carboxylate => L-Proline. L-Proline + NADP+ <=> (S)-1-Pyrroline-5-carboxylate + NADPH + H+ (R01251, EC 1.5.1.2). Catalysed by pyrroline-5-carboxylate reductase: F9288_10750.

Arginine biosynthesis, ornithine => arginine (module M00844, complete in this genome)
1. Carbamoyl phosphate + L-Ornithine => L-Citrulline. Carbamoyl phosphate + L-Ornithine <=> Orthophosphate + L-Citrulline (R01398, EC 2.1.3.3). Catalysed by ornithine carbamoyltransferase: argF (F9288_20940).
2. L-Citrulline + L-Aspartate => N-(L-Arginino)succinate. ATP + L-Citrulline + L-Aspartate <=> AMP + Diphosphate + N-(L-Arginino)succinate (R01954, EC 6.3.4.5). Catalysed by argininosuccinate synthase: F9288_01325.
3. N-(L-Arginino)succinate => L-Arginine + Fumarate. N-(L-Arginino)succinate <=> Fumarate + L-Arginine (R01086, EC 4.3.2.1). Catalysed by argininosuccinate lyase: argH (F9288_05530).

Cysteine biosynthesis, serine => cysteine (module M00021, complete in this genome)
1. L-Serine => O-Acetyl-L-serine. L-Serine + Acetyl-CoA <=> O-Acetyl-L-serine + CoA (R00586, EC 2.3.1.30). Catalysed by serine O-acetyltransferase: F9288_07120, F9288_11375.
2. O-Acetyl-L-serine + Hydrogen sulfide => L-Cysteine. O-Acetyl-L-serine + Hydrogen sulfide <=> L-Cysteine + Acetate (R00897, EC 2.5.1.47). Catalysed by cysteine synthase: cysK (F9288_14350), F9288_21080.

Methionine biosynthesis, aspartate => homoserine => methionine (module M00017, partly present)
1. L-Aspartate => 4-Phospho-L-aspartate. Reaction R00480 (F9288_03880), as in step 1 of module M00016.
2. 4-Phospho-L-aspartate => L-Aspartate 4-semialdehyde. Reaction R02291 (F9288_15705), as in step 2 of module M00016.
3. L-Aspartate 4-semialdehyde => L-Homoserine. Reaction R01773 (F9288_15160), as in step 3 of module M00018. Alternatively: Reaction R01775 (F9288_15160), as in step 3 of module M00018.
4. L-Homoserine => O-Succinyl-L-homoserine. Succinyl-CoA + L-Homoserine <=> CoA + O-Succinyl-L-homoserine (R01777, EC 2.3.1.46). Catalysed by homoserine O-acetyltransferase/O-succinyltransferase: F9288_04695, F9288_05355.
5. O-Succinyl-L-homoserine => L-Cystathionine. Reaction R03260. No gene is listed for this step.
6. From the product of step 3: L-Homoserine => O-Phospho-L-homoserine. Reaction R01771 (thrB), as in step 4 of module M00018.
7. O-Phospho-L-homoserine => L-Cystathionine. Reaction R13363. No gene is listed for this step.
8. L-Cystathionine => L-Homocysteine. L-Cystathionine + H2O <=> L-Homocysteine + Ammonia + Pyruvate (R01286, EC 4.4.1.13). Catalysed by cysteine-S-conjugate beta-lyase: metC (F9288_15125).
9. L-Homocysteine => L-Methionine. 5-Methyltetrahydrofolate + L-Homocysteine <=> Tetrahydrofolate + L-Methionine (R00946, EC 2.1.1.13). Catalysed by 5-methyltetrahydrofolate--homocysteine methyltransferase: F9288_10335, metH (F9288_10340). Alternatively: 5-Methyltetrahydropteroyltri-L-glutamate + L-Homocysteine <=> Tetrahydropteroyltri-L-glutamate + L-Methionine (R04405, EC 2.1.1.14). Catalysed by 5-methyltetrahydropteroyltriglutamate--homocysteine methyltransferase: F9288_06825, metE (F9288_17850).

Phenylalanine biosynthesis, chorismate => phenylpyruvate => phenylalanine (module M00024, partly present)
1. Chorismate <=> Prephenate (R01715, EC 5.4.99.5). Catalysed by chorismate mutase: F9288_16275.
2. Prephenate => Phenylpyruvate. Prephenate <=> Phenylpyruvate + H2O + CO2 (R01373, EC 4.2.1.51). Catalysed by prephenate dehydratase: F9288_20690.
3. Phenylpyruvate => L-Phenylalanine. L-Phenylalanine + 2-Oxoglutarate <=> Phenylpyruvate + L-Glutamate (R00694, EC 2.6.1.1, 2.6.1.9). Catalysed by aspartate aminotransferase: F9288_03980, F9288_13005; aspartate aminotransferase: F9288_08590; histidinol-phosphate aminotransferase: F9288_05350.

Isoleucine biosynthesis, pyruvate => 2-oxobutanoate (module M00535, partly present)
1. Pyruvate => (R)-2-Methylmalate. Reaction R07399. No gene is listed for this step.
2. (R)-2-Methylmalate => 2-Methylmaleate. (R)-2-Methylmalate <=> 2-Methylmaleate + H2O (R03896, EC 4.2.1.35). Catalysed by 3-isopropylmalate/(R)-2-methylmalate dehydratase large subunit: leuC (F9288_06895), leuC (F9288_07500); 3-isopropylmalate/(R)-2-methylmalate dehydratase small subunit: leuD (F9288_06890), leuD (F9288_07505).
3. 2-Methylmaleate => D-erythro-3-Methylmalate. 2-Methylmaleate + H2O <=> D-erythro-3-Methylmalate (R03898, EC 4.2.1.35). Catalysed by 3-isopropylmalate/(R)-2-methylmalate dehydratase large subunit: leuC; 3-isopropylmalate/(R)-2-methylmalate dehydratase small subunit: leuD.
4. D-erythro-3-Methylmalate => 2-Oxobutanoate. 2-Oxobutanoate + CO2 + NADH + H+ <=> D-erythro-3-Methylmalate + NAD+ (R00994, EC 1.1.1.85). Catalysed by 3-isopropylmalate dehydrogenase: leuB (F9288_17595).

Further reactions
L-Threonine => 2-Oxobutanoate. L-Threonine <=> 2-Oxobutanoate + Ammonia (R00996, EC 4.3.1.19). Catalysed by threonine dehydratase: F9288_10555, F9288_20420.
L-Methionine => S-Adenosyl-L-methionine. Orthophosphate + Diphosphate + S-Adenosyl-L-methionine <=> ATP + L-Methionine + H2O (R00177, EC 2.5.1.6). Catalysed by S-adenosylmethionine synthetase: F9288_15815.
D-Fructose 1,6-bisphosphate <=> D-Glyceraldehyde 3-phosphate. D-Fructose 1,6-bisphosphate <=> Glycerone phosphate + D-Glyceraldehyde 3-phosphate (R01068, EC 4.1.2.13). Catalysed by fructose-bisphosphate aldolase, class I: F9288_10565.
Prephenate => 3-(4-Hydroxyphenyl)pyruvate. Prephenate + NAD+ <=> 3-(4-Hydroxyphenyl)pyruvate + CO2 + NADH + H+ (R01728, EC 1.3.1.12). Catalysed by cyclohexadieny/prephenate dehydrogenase: F9288_05345.
3-(4-Hydroxyphenyl)pyruvate => L-Tyrosine. L-Tyrosine + 2-Oxoglutarate <=> 3-(4-Hydroxyphenyl)pyruvate + L-Glutamate (R00734, EC 2.6.1.1, 2.6.1.9). Catalysed by aspartate aminotransferase: F9288_03980, F9288_13005; aspartate aminotransferase: F9288_08590; histidinol-phosphate aminotransferase: F9288_05350.
L-Arogenate => L-Tyrosine. L-Arogenate + NAD+ <=> L-Tyrosine + CO2 + NADH + H+ (R00732, EC 1.3.1.43). Catalysed by cyclohexadieny/prephenate dehydrogenase: F9288_05345.
L-Arogenate => L-Phenylalanine. L-Arogenate <=> L-Phenylalanine + H2O + CO2 (R00691, EC 4.2.1.51). Catalysed by prephenate dehydratase: F9288_20690.
D-Ribose 5-phosphate => 5-Phospho-alpha-D-ribose 1-diphosphate. ATP + D-Ribose 5-phosphate <=> AMP + 5-Phospho-alpha-D-ribose 1-diphosphate (R01049, EC 2.7.6.1). Catalysed by ribose-phosphate pyrophosphokinase: F9288_05445.
3-Methyl-2-oxobutanoic acid => alpha-Isopropylmalate. alpha-Isopropylmalate + CoA <=> Acetyl-CoA + 3-Methyl-2-oxobutanoic acid + H2O (R01213, EC 2.3.3.13). Catalysed by 2-isopropylmalate synthase: leuA (F9288_11025).
alpha-Isopropylmalate => (2R,3S)-3-Isopropylmalate. (2R,3S)-3-Isopropylmalate <=> alpha-Isopropylmalate (R10170, EC 4.2.1.33). Catalysed by 3-isopropylmalate/(R)-2-methylmalate dehydratase large subunit: leuC; 3-isopropylmalate/(R)-2-methylmalate dehydratase small subunit: leuD.
(2R,3S)-3-Isopropylmalate => 4-Methyl-2-oxopentanoate. (2R,3S)-3-Isopropylmalate + NAD+ <=> 4-Methyl-2-oxopentanoate + CO2 + NADH + H+ (R10052, EC 1.1.1.85). Catalysed by 3-isopropylmalate dehydrogenase: leuB.
L-Aspartate <=> Oxaloacetate. L-Aspartate + 2-Oxoglutarate <=> Oxaloacetate + L-Glutamate (R00355, EC 2.6.1.1). Catalysed by aspartate aminotransferase: F9288_03980, F9288_13005; aspartate aminotransferase: F9288_08590.
L-Aspartate => L-Asparagine. ATP + L-Aspartate + L-Glutamine + H2O <=> AMP + Diphosphate + L-Asparagine + L-Glutamate (R00578, EC 6.3.5.4). Catalysed by asparagine synthase (glutamine-hydrolysing): F9288_10540.
L-Glutamate => L-Glutamine. ATP + L-Glutamate + Ammonia <=> ADP + Orthophosphate + L-Glutamine (R00253, EC 6.3.1.2). Catalysed by glutamine synthetase: glnA (F9288_07585).
L-Glutamine => L-Glutamate. 2 L-Glutamate + NADP+ <=> L-Glutamine + 2-Oxoglutarate + NADPH + H+ (R00114, EC 1.4.1.13). Catalysed by glutamate synthase (NADPH) large chain: gltB (F9288_05855); glutamate synthase (NADPH) small chain: F9288_05865.
L-Threonine <=> Glycine. L-Threonine <=> Glycine + Acetaldehyde (R00751, EC 4.1.2.48). Catalysed by threonine aldolase: F9288_01245, F9288_01455.
Glycine <=> L-Serine. 5,10-Methylenetetrahydrofolate + Glycine + H2O <=> Tetrahydrofolate + L-Serine (R00945, EC 2.1.2.1). Catalysed by glycine hydroxymethyltransferase: F9288_05780.
L-Serine => Pyruvate. L-Serine <=> Pyruvate + Ammonia (R00220, EC 4.3.1.17, 4.3.1.19). Catalysed by L-serine dehydratase: F9288_04300; threonine dehydratase: F9288_10555, F9288_20420.
(S)-1-Pyrroline-5-carboxylate => L-Proline. L-Proline + NAD+ <=> (S)-1-Pyrroline-5-carboxylate + NADH + H+ (R01248, EC 1.5.1.2). Catalysed by pyrroline-5-carboxylate reductase: F9288_10750.
O-Phospho-L-serine => L-Cysteine. O-Phospho-L-serine + Hydrogen sulfide <=> L-Cysteine + Orthophosphate (R07274, EC 2.5.1.47). Catalysed by cysteine synthase: cysK, F9288_21080.
L-Phenylalanine => L-Tyrosine. Tetrahydrobiopterin + L-Phenylalanine + Oxygen <=> Dihydrobiopterin + L-Tyrosine + H2O (R01795, EC 1.14.16.1). Catalysed by phenylalanine-4-hydroxylase: F9288_08675.
L-Histidinol => L-Histidine. L-Histidinol + 2 NAD+ + H2O <=> L-Histidine + 2 NADH + 2 H+ (R01158, EC 1.1.1.23). Catalysed by histidinol dehydrogenase: hisD.
L-Leucine <=> 4-Methyl-2-oxopentanoate. L-Leucine + 2-Oxoglutarate <=> 4-Methyl-2-oxopentanoate + L-Glutamate (R01090, EC 2.6.1.42). Catalysed by branched-chain amino acid aminotransferase: F9288_10760.

Modules complete in this genome
Valine/isoleucine biosynthesis, pyruvate => valine / 2-oxobutanoate => isoleucine (M00019)
Serine biosynthesis, glycerate-3P => serine (M00020)
Cysteine biosynthesis, serine => cysteine (M00021)
Shikimate pathway, phosphoenolpyruvate + erythrose-4P => chorismate (M00022)
Tryptophan biosynthesis, chorismate => tryptophan (M00023)
Histidine biosynthesis, PRPP => histidine (M00026)
Ornithine biosynthesis, glutamate => ornithine (M00028)
Citrate cycle, first carbon oxidation, oxaloacetate => 2-oxoglutarate (M00010)
Glycolysis, core module involving three-carbon compounds (M00002)
PRPP biosynthesis, ribose-5P => PRPP (M00005)
Pentose phosphate pathway, non-oxidative phase, fructose-6P => ribose-5P (M00007)
Proline biosynthesis, glutamate => proline (M00015)
Lysine biosynthesis, succinyl-DAP pathway, aspartate => lysine (M00016)
Threonine biosynthesis, aspartate => homoserine => threonine (M00018)
Isoleucine biosynthesis, threonine => 2-oxobutanoate => isoleucine (M00570)
Leucine biosynthesis, 2-oxoisovalerate => 2-oxoisocaproate (M00432)
Arginine biosynthesis, ornithine => arginine (M00844)
